Glycerophospholipid metabolism in Clostridium sp. CAG:167
Subsystem of 1262777.0 (lanl/friendlyNets), a genome-scale metabolic model of Clostridium sp. CAG:167. It holds 5 reactions and 3 genes.
The model file names no subsystems; reactions are grouped by the subsystem or pathway that their identifiers have in BiGG, VMH, KEGG or MetaCyc, so a group may be only a fragment of its pathway.

1. sn-Glycero-3-phosphocholine glycerophosphohydrolase (rxn00758_c0), EC 3.1.4.2, 3.1.4.46
   Glycerophosphocholine + H2O -> Choline + H+ + Glycerol-3-phosphate  (cytosol)
   Genes: CCZ91240.1

2. sn-Glycerol-3-phosphate:NADP+ 2-oxidoreductase (rxn00612_c0), EC 1.1.1.94
   NADP + Glycerol-3-phosphate <-> NADPH + H+ + Glycerone-phosphate  (cytosol)
   Genes: CCZ90946.1

3. sn-Glycerol-3-phosphate:NAD+ 2-oxidoreductase (rxn00611_c0), EC 1.1.1.8, 1.1.1.94
   NAD + Glycerol-3-phosphate <-> NADH + H+ + Glycerone-phosphate  (cytosol)
   Genes: CCZ90946.1

4. CTP:sn-glycerol-3-phosphate cytidylyltransferase (rxn00621_c0), EC 2.7.7.39
   CTP + Glycerol-3-phosphate -> PPi + CDPglycerol  (cytosol)
   Genes: CCZ90737.1

5. sn-Glycero-3-phosphoethanolamine glycerophosphohydrolase (rxn01073_c0), EC 3.1.4.2, 3.1.4.46
   Glycerophosphoethanolamine + H2O -> Aminoethanol + H+ + Glycerol-3-phosphate  (cytosol)
   Genes: CCZ91240.1

Genes: CCZ90946.1, CCZ91240.1, CCZ90737.1